Cardiolipin Biosynthesis CL(18:1(8Z)/18:1(8Z)/20:4(5Z,8Z,11Z,14Z)/20:4(5Z,8Z,11Z,14Z)) (SMP0651704)

Organism: Rattus norvegicus
Category: Metabolite Pathway / Metabolic
Propagated by homology from SMP0213823

Description:
Cardiolipin (CL) is an important component of the inner mitochondrial membrane where it constitutes about 20% of the total lipid composition. It is essential for the optimal function of numerous enzymes that are involved in mitochondrial energy metabolism (Wikipedia). Cardiolipin biosynthesis occurs mainly in the mitochondria, but there also exists an alternative synthesis route for CDP-diacylglycerol that takes place in the endoplasmic reticulum. This second route may supplement this pathway. All membrane-localized enzymes are coloured dark green in the image. First, dihydroxyacetone phosphate (or glycerone phosphate) from glycolysis is used by the cytosolic enzyme glycerol-3-phosphate dehydrogenase [NAD(+)] to synthesize sn-glycerol 3-phosphate. Second, the mitochondrial outer membrane enzyme glycerol-3-phosphate acyltransferase esterifies an acyl-group to the sn-1 position of sn-glycerol 3-phosphate to form 1-acyl-sn-glycerol 3-phosphate (lysophosphatidic acid or LPA). Third, the enzyme 1-acyl-sn-glycerol-3-phosphate acyltransferase converts LPA into phosphatidic acid (PA or 1,2-diacyl-sn-glycerol 3-phosphate) by esterifying an acyl-group to the sn-2 position of the glycerol backbone. PA is then transferred to the inner mitochondrial membrane to continue cardiolipin synthesis. Fourth, magnesium-dependent phosphatidate cytidylyltransferase catalyzes the conversion of PA into CDP-diacylglycerol. Fifth, CDP-diacylglycerol--glycerol-3-phosphate 3-phosphatidyltransferase synthesizes phosphatidylglycerophosphate (PGP). Sixth, phosphatidylglycerophosphatase and protein-tyrosine phosphatase dephosphorylates PGP to form phosphatidylglycerol (PG). Last, cardiolipin synthase catalyzes the synthesis of cardiolipin by transferring a phosphatidyl group from a second CDP-diacylglycerol to PG. It requires a divalent metal cation cofactor.

References:
PMID 15057822, PMID 22673903